Recon3D (esig626/Metabolic_Networks): Fatty acid oxidation (part 3 of 8)
Organism: Homo sapiens
1146 reactions and 94 genes.

318. (S)-3-Hydroxytetradecanoyl Coenzyme A Hydro-Lyase, EC 4.2.1.17
   H2O + (2E)-Tetradecenoyl Coenzyme A => (S)-3-Hydroxytetradecanoyl Coenzyme A  (mitochondrion)
   Genes: HADHA and EHHADH and ECHS1
   Evidence: PMID 8012501, 8188243

319. (S)-3-Hydroxytetradecanoyl Coenzyme A:NAD+ Oxidoreductase, EC 1.1.1.35
   NAD+ + (S)-3-Hydroxytetradecanoyl Coenzyme A => H+ + NADH + 3-Oxotetradecanoyl Coenzyme A  (mitochondrion)
   Genes: HADHA and EHHADH and HADH
   Evidence: PMID 10231530, 10329704, 1550553, 1651711, 7150615, 8188243, 8687463, 9553139

320. Lauroyl Coenzyme A:Acetyl Coenzyme A C-Acyltransferase, EC 2.3.1.16
   CoA + 3-Oxotetradecanoyl Coenzyme A => Acetyl Coenzyme A + Lauroyl Coenzyme A  (mitochondrion)
   Genes: (ACAA2 and HADHB) or (HADHB and ACAA1)
   Evidence: PMID 1121274, 1679347, 3194209, 6378901, 8241273

321. Trans-Dodec-2-Enoyl Coenzyme A Reductase, EC 1.3.1.38
   NADP+ + Lauroyl Coenzyme A <=> H+ + NADPH + Trans-Dodec-2-Enoyl Coenzyme A  (mitochondrion)
   Genes: PECR or MECR
   Evidence: PMID 12654921

322. Dodecenoyl-Coenzyme A Delta Isomerase, EC 5.3.3.8
   Trans-Dodec-2-Enoyl Coenzyme A <=> Cis-Dodec-3-Enoyl Coenzyme A  (mitochondrion)
   Genes: ECI1 or ECI2
   Evidence: PMID 15351645

323. (S)-3-Hydroxydodecanoyl Coenzyme A Hydro-Lyase, EC 4.2.1.17
   (S)-3-Hydroxydodecanoyl Coenzyme A <=> H2O + Trans-Dodec-2-Enoyl Coenzyme A  (mitochondrion)
   Genes: HADHA and EHHADH and ECHS1
   Evidence: PMID 8012501, 8188243

324. Dodecenoyl Coenzyme A Isomerase, EC 5.3.3.8, 5.3.3.-
   Trans-Dodec-2-Enoyl Coenzyme A <=> Cis-Laur-5-Enoyl Coenzyme A  (mitochondrion)
   Genes: ECH1 or ECI1 or ECI2
   Evidence: PMID 8486162

325. Acyl-CoA Oxidase, EC 1.3.3.6
   Ubiquinone-10 + Lauroyl Coenzyme A => Ubiquinol-10 + Trans-Dodec-2-Enoyl Coenzyme A  (mitochondrion)
   Genes: ACOX3 or ACOX1
   Evidence: PMID 17603022, 1774065, 3597357, 6240978, 7876265

326. Fatty Acid Beta Oxidation (C12->C10), Mitochondrial
   H2O + NAD+ + CoA + FAD + Lauroyl Coenzyme A => H+ + NADH + Acetyl Coenzyme A + FADH2 + Decanoyl Coenzyme A (N-C10:0 Coenzyme A)  (mitochondrion)
   Genes: ACADM and ECHS1 and HADH and ACAA2
   Evidence: PMID 20195903, 20490924
   Note: mitochondrial beta oxidation.

327. Acyl-CoA Oxidase, EC 1.3.3.6
   Ubiquinone-10 + Decanoyl Coenzyme A (N-C10:0 Coenzyme A) => Ubiquinol-10 + Trans-Dec-2-Enoyl Coenzyme A  (mitochondrion)
   Genes: ACOX3 or ACOX1
   Evidence: PMID 17603022, 1774065, 3597357, 6240978, 7876265

328. Fatty Acid Beta Oxidation (C10->Ohc10), Mitochondrial
   H2O + FAD + Decanoyl Coenzyme A (N-C10:0 Coenzyme A) => FADH2 + (S)-3-Hydroxydecanoyl Coenzyme A  (mitochondrion)
   Genes: ACADM and ECHS1
   Evidence: PMID 1730577, 1912723, 7318031

329. Transport of (S)-3-Hydroxydecanoyl Coenzyme A from Mitochondria into the Cytosol
   (S)-3-Hydroxydecanoyl Coenzyme A [mitochondrion] <=> (S)-3-Hydroxydecanoyl Coenzyme A [cytosol]
   Genes: DBI
   Evidence: PMID 20511713, 11859412, 16908521, 8001684
   Note: acyl coA binding protein is localized in cytosol, nucelus, golgi, E.R., mitochondrial inter memebrane space. In mitochondria its released when the integrity of the organelle is compromised. It has wide role in lipid metabolism, also acts as a coA transporter between different cellular compartments. can transport accumulated acyl coAs from cutosol into mitochondria for beta oxidation or into cytosol for either transport into other compartemnts or for elliciting signalling cascades.

330. Fatty Acid Beta Oxidation (C10->C8), Mitochondrial
   H2O + NAD+ + CoA + FAD + Decanoyl Coenzyme A (N-C10:0 Coenzyme A) => H+ + NADH + Acetyl Coenzyme A + FADH2 + Octanoyl Coenzyme A (N-C8:0 Coenzyme A)  (mitochondrion)
   Genes: ACADM and ECHS1 and HADH and ACAA2
   Evidence: PMID 20195903, 20490924
   Note: mitochondrial beta oxidation.

331. Medium-Chain Acyl Coenzyme A Dehydrogenase, EC 1.3.8.7, 1.3.99.-
   FAD + Decanoyl Coenzyme A (N-C10:0 Coenzyme A) => FADH2 + Trans-Dec-2-Enoyl Coenzyme A  (mitochondrion)
   Genes: ACADM or ACAD9
   Evidence: PMID 13295225, 3597357

332. Fatty Acid Beta Oxidation (C12->Ohc12), Mitochondrial
   H2O + FAD + Lauroyl Coenzyme A => FADH2 + (S)-3-Hydroxydodecanoyl Coenzyme A  (mitochondrion)
   Genes: ACADM and ECHS1
   Evidence: PMID 1730577

333. Transport of (S)-3-Hydroxydodecanoyl Coenzyme A from Mitochondria into the Cytosol
   (S)-3-Hydroxydodecanoyl Coenzyme A [mitochondrion] <=> (S)-3-Hydroxydodecanoyl Coenzyme A [cytosol]
   Genes: DBI
   Evidence: PMID 20511713, 11859412, 16908521, 8001684
   Note: acyl coA binding protein is localized in cytosol, nucelus, golgi, E.R., mitochondrial inter memebrane space. In mitochondria its released when the integrity of the organelle is compromised. It has wide role in lipid metabolism, also acts as a coA transporter between different cellular compartments. can transport accumulated acyl coAs from cutosol into mitochondria for beta oxidation or into cytosol for either transport into other compartemnts or for elliciting signalling cascades.

334. Medium-Chain Acyl Coenzyme A Dehydrogenase, EC 1.3.8.7, 1.3.8.8, 1.3.8.9, 1.3.99.-
   FAD + Lauroyl Coenzyme A => FADH2 + Trans-Dodec-2-Enoyl Coenzyme A  (mitochondrion)
   Genes: ACADVL or ACADL or ACADM or ACAD9
   Evidence: PMID 13295225, 1540149

335. Transport of (S)-3-Hydroxytetradecanoyl Coenzyme A from Mitochondria into the Cytosol
   (S)-3-Hydroxytetradecanoyl Coenzyme A [mitochondrion] <=> (S)-3-Hydroxytetradecanoyl Coenzyme A [cytosol]
   Genes: DBI
   Evidence: PMID 20511713, 11859412, 16908521, 8001684
   Note: acyl coA binding protein is localized in cytosol, nucelus, golgi, E.R., mitochondrial inter memebrane space. In mitochondria its released when the integrity of the organelle is compromised. It has wide role in lipid metabolism, also acts as a coA transporter between different cellular compartments. can transport accumulated acyl coAs from cutosol into mitochondria for beta oxidation or into cytosol for either transport into other compartemnts or for elliciting signalling cascades.

336. Acyl-CoA Oxidase, EC 1.3.3.6
   Ubiquinone-10 + Myristoyl Coenzyme A => Ubiquinol-10 + (2E)-Tetradecenoyl Coenzyme A  (mitochondrion)
   Genes: ACOX3 or ACOX1
   Evidence: PMID 17603022, 1774065, 3597357, 6240978, 7876265

337. Fatty Acid Beta Oxidation (C14->C12), Mitochondrial
   H2O + NAD+ + CoA + FAD + Myristoyl Coenzyme A => H+ + NADH + Acetyl Coenzyme A + FADH2 + Lauroyl Coenzyme A  (mitochondrion)
   Genes: ACADVL and HADHA and HADHB
   Evidence: PMID 20195903, 20490924
   Note: mitochondrial beta oxidation.

338. Fatty Acid Beta Oxidation (C14->C14Oh), Mitochondrial
   H2O + FAD + Myristoyl Coenzyme A => FADH2 + (S)-3-Hydroxytetradecanoyl Coenzyme A  (mitochondrion)
   Genes: ACADVL and HADHA
   Evidence: PMID 11427448

339. Medium-Chain Acyl Coenzyme A Dehydrogenase, EC 1.3.8.7, 1.3.8.8, 1.3.8.9, 1.3.99.-
   FAD + Myristoyl Coenzyme A => FADH2 + (2E)-Tetradecenoyl Coenzyme A  (mitochondrion)
   Genes: ACADVL or ACADL or ACADM or ACAD9
   Evidence: PMID 13295225, 1540149

340. Enoyl Coenzyme A Hydratase, EC 4.2.1.17, 1.1.1.35, 1.1.1.211, 1.3.8.7, 1.3.8.8, 1.3.8.9, 2.3.1.16
   9 H2O + 9 NAD+ + 9 CoA + 4 FAD + Eicosa-5,8,11,14,17-All-Cis-Pentaenoyl Coenzyme A => 9 H+ + 9 NADH + 10 Acetyl Coenzyme A + 4 FADH2  (mitochondrion)
   Genes: ACAA1 or HSD17B10 or ACADVL or HADHA or ACADL or ACADM or ECHS1 or HADHB or HADH or ACAA2 or ACAD9

341. Fatty Acid Beta Oxidation (C18:4->C16:4), Mitochondrial
   H2O + NAD+ + CoA + FAD + Stearidonoyl Coenzyme A => H+ + NADH + Acetyl Coenzyme A + FADH2 + 4,7,10,13-Hexadecatetraenoyl Coenzyme A  (mitochondrion)
   Genes: ACADVL and HADHA and HADHB
   Evidence: PMID 20195903, 20490924

342. Fatty Acid Beta Oxidation (C16:4->C16:5), Mitochondrial
   FAD + 4,7,10,13-Hexadecatetraenoyl Coenzyme A => FADH2 + 2,4,7,10,13-Hexadecapentaenoyl Coenzyme A  (mitochondrion)
   Genes: ACADVL
   Note: acyl coA dehydrogenase

343. Fatty Acid Beta Oxidation (C16:5->C16:4), Mitochondrial
   H+ + NADPH + 2,4,7,10,13-Hexadecapentaenoyl Coenzyme A => NADP+ + 3,7,10,13-Hexadecatetraenoyl Coenzyme A  (mitochondrion)
   Genes: DECR1
   Evidence: PMID 7818482
   Note: 2,4-dienoyl coA reductase

344. Isomerization (C16:4), Mitochondrial
   3,7,10,13-Hexadecatetraenoyl Coenzyme A => 2,7,10,13-Hexadecatetraenoyl Coenzyme A  (mitochondrion)
   Genes: ECI1
   Note: cis-delta3->trans-delta2 isomerase

345. Fatty Acid Beta Oxidation (C16:4->C14:3), Mitochondrial
   H2O + NAD+ + CoA + 2,7,10,13-Hexadecatetraenoyl Coenzyme A => H+ + NADH + Acetyl Coenzyme A + 5,8,11-Tetradecatrienoyl Coenzyme A  (mitochondrion)
   Genes: HADHA and HADHB
   Evidence: PMID 20195903, 20490924
   Note: beta oxidation

346. Fatty Acid Beta Oxidation (C14:3->C12:3), Mitochondrial
   H2O + NAD+ + CoA + FAD + 5,8,11-Tetradecatrienoyl Coenzyme A => H+ + NADH + Acetyl Coenzyme A + FADH2 + 3,6,9-Dodecatrienoyl Coenzyme A  (mitochondrion)
   Genes: ACADVL and HADHA and HADHB
   Evidence: PMID 20195903, 20490924

347. Isomerization (C12:3), Mitochondrial
   3,6,9-Dodecatrienoyl Coenzyme A => 2,6,9-Dodecatrienoyl Coenzyme A  (mitochondrion)
   Genes: ECI1
   Note: cis-delta3->trans-delta2 isomerase

348. Fatty Acid Beta Oxidation (C12:3->C10:2), Mitochondrial
   H2O + NAD+ + CoA + 2,6,9-Dodecatrienoyl Coenzyme A => H+ + NADH + Acetyl Coenzyme A + 4,7-Decadienoyl Coenzyme A  (mitochondrion)
   Genes: ECHS1 and HADH and ACAA2
   Evidence: PMID 20195903, 20490924

349. Fatty Acid Beta Oxidation (C10:2->C10:3), Mitochondrial
   FAD + 4,7-Decadienoyl Coenzyme A => FADH2 + 2,4,7-Decatrienoyl Coenzyme A  (mitochondrion)
   Genes: ACADM
   Evidence: PMID 15337167

350. Fatty Acid Beta Oxidation (C10:3->C10:2), Mitochondrial
   H+ + NADPH + 2,4,7-Decatrienoyl Coenzyme A => NADP+ + 3,7-Decadienoyl Coenzyme A  (mitochondrion)
   Genes: DECR1
   Evidence: PMID 7818482
   Note: 2,4-dienoyl coA reductase

351. Isomerization (C10:2), Mitochondrial
   3,7-Decadienoyl Coenzyme A => 2,7-Decadienoyl Coenzyme A  (mitochondrion)
   Genes: ECI1
   Note: cis-delta3->trans-delta2 isomerase

352. Fatty Acid Beta Oxidation (C10:2->C8:1), Mitochondrial
   H2O + NAD+ + CoA + 2,7-Decadienoyl Coenzyme A => H+ + NADH + Acetyl Coenzyme A + 5-Octenoyl Coenzyme A  (mitochondrion)
   Genes: ECHS1 and HADH and ACAA2
   Evidence: PMID 20195903, 20490924

353. Fatty Acid Beta Oxidation (C8:1->C6:1), Mitochondrial
   H2O + NAD+ + CoA + FAD + 5-Octenoyl Coenzyme A => H+ + NADH + Acetyl Coenzyme A + FADH2 + 3-Hexenoyl Coenzyme A  (mitochondrion)
   Genes: ACADM and ECHS1 and HADH and ACAA2
   Evidence: PMID 20195903, 20490924

354. Isomerization (C6:1), Mitochondrial
   3-Hexenoyl Coenzyme A => Trans-Hex-2-Enoyl Coenzyme A  (mitochondrion)
   Genes: ECI1
   Note: cis-delta3->trans-delta2 isomerase

355. Enoyl Coenzyme A Hydratase, EC 4.2.1.17, 1.1.1.35, 1.1.1.211, 1.3.8.7, 1.3.8.8, 1.3.8.9, 2.3.1.16
   8 H2O + 8 NAD+ + 8 CoA + 4 FAD + Stearidonoyl Coenzyme A => 8 H+ + 8 NADH + 9 Acetyl Coenzyme A + 4 FADH2  (mitochondrion)
   Genes: ACAA1 or HSD17B10 or ACADVL or HADHA or ACADL or ACADM or ECHS1 or HADHB or HADH or ACAA2 or ACAD9

356. Beta Oxidation of Long Chain Fatty Acid (Odd Chain), EC 1.3.99.3
   6 H2O + 6 NAD+ + 6 CoA + 6 FAD + Pentadecanoyl Coenzyme A => 6 H+ + 6 NADH + 6 Acetyl Coenzyme A + Propanoyl Coenzyme A + 6 FADH2  (mitochondrion)
   Genes: ACADS or ACADM
   Evidence: PMID 2565344
   Note: by extension from even chain lumped FAO - should double-check stoich in future NJ

357. Acetyl Coenzyme A C-Acyltransferase, EC 2.3.1.16
   CoA + 3-Oxo-(2S)-Methylisocapryloyl Coenzyme A <=> Propanoyl Coenzyme A + 4-Methyl-Pentanoyl Coenzyme A  (mitochondrion)
   Genes: ACAA2 or HADHB or HADHA
   Evidence: PMID 10407780, 9469587, 9819701

358. RE3186M, EC 1.3.99.3
   FAD + 4-Methyl-Pentanoyl Coenzyme A <=> FADH2 + 4-Methyl-Trans-2-Pentenoyl Coenzyme A  (mitochondrion)
   Genes: ACADM or ACADL or ACADSB
   Evidence: PMID 10407780, 9469587, 9819701

359. Enoyl Coenzyme A Hydratase, EC 4.2.1.17
   H2O + 4-Methyl-Trans-2-Pentenoyl Coenzyme A <=> 3(S)-Hydroxy-4-Methyl-Pentanoyl Coenzyme A  (mitochondrion)
   Genes: ECHS1 or HADHA or EHHADH or HADHB
   Evidence: PMID 10407780, 9469587, 9819701

360. 3-Hydroxyacyl Coenzyme A Dehydrogenase, EC 1.1.1.35
   NAD+ + 3(S)-Hydroxy-4-Methyl-Pentanoyl Coenzyme A <=> H+ + NADH + 3-Oxo-4-Methyl-Pentanoyl Coenzyme A  (mitochondrion)
   Genes: HADHA or HSD17B4 or EHHADH or HADH or HSD17B10 or HADHB
   Evidence: PMID 10407780, 9469587, 9819701

361. Fatty Acid Beta Oxidation (C15->C13), Mitochondrial
   H2O + NAD+ + CoA + FAD + Pentadecanoyl Coenzyme A => H+ + NADH + Acetyl Coenzyme A + FADH2 + Tridecanoyl Coenzyme A  (mitochondrion)
   Genes: ACADVL and HADHA and HADHB
   Note: mitochondrial beta oxidation of odd chain fatty acids.

362. Fatty Acid Beta Oxidation (C13->C11), Mitochondrial
   H2O + NAD+ + CoA + FAD + Tridecanoyl Coenzyme A => H+ + NADH + Acetyl Coenzyme A + FADH2 + Undecanoyl Coenzyme A  (mitochondrion)
   Genes: ACADVL and HADHA and HADHB
   Note: mitochondrial beta oxidation of odd chain fatty acids.

363. Fatty Acid Beta Oxidation (C11->C9), Mitochondrial
   H2O + NAD+ + CoA + FAD + Undecanoyl Coenzyme A => H+ + NADH + Acetyl Coenzyme A + FADH2 + Nonanoyl Coenzyme A  (mitochondrion)
   Genes: ACADM and ECHS1 and HADH and ACAA2
   Note: mitochondrial beta oxidation of odd chain fatty acids.

364. Fatty Acid Beta Oxidation (C9->C7), Mitochondrial
   H2O + NAD+ + CoA + FAD + Nonanoyl Coenzyme A => H+ + NADH + Acetyl Coenzyme A + FADH2 + Heptanoyl Coenzyme A  (mitochondrion)
   Genes: ACADM and ECHS1 and HADH and ACAA2
   Note: mitochondrial beta oxidation of odd chain fatty acids.

365. Fatty Acid Beta Oxidation (C7->C5), Mitochondrial
   H2O + NAD+ + CoA + FAD + Heptanoyl Coenzyme A => H+ + NADH + Acetyl Coenzyme A + FADH2 + Pentanoyl Coenzyme A  (mitochondrion)
   Genes: ACADM and ECHS1 and HADH and ACAA2
   Note: mitochondrial beta oxidation of odd chain fatty acids.

366. Fatty Acid Beta Oxidation (C5->C3), Mitochondrial
   H2O + NAD+ + CoA + FAD + Pentanoyl Coenzyme A => H+ + NADH + Acetyl Coenzyme A + Propanoyl Coenzyme A + FADH2  (mitochondrion)
   Genes: ACADS and ECHS1 and HADH and ACAA2
   Note: mitochondrial beta oxidation of odd chain fatty acids.

367. Medium-Chain Acyl Coenzyme A Dehydrogenase, EC 1.3.8.7, 1.3.8.8, 1.3.8.9, 1.3.99.-
   FAD + Pentadecanoyl Coenzyme A => FADH2 + (2E)-Pentadecenoyl Coenzyme A  (mitochondrion)
   Genes: ACADVL or ACADL or ACADM or ACAD9

368. Enoyl Coenzyme A Hydratase, EC 4.2.1.17
   H2O + (2E)-Pentadecenoyl Coenzyme A => 3-Hydroxypentadecanoyl Coenzyme A  (mitochondrion)
   Genes: HADHA or ECHS1

369. 3-Hydroxyacyl Coenzyme A Dehydrogenase, EC 1.1.1.35, 1.1.1.211
   NAD+ + 3-Hydroxypentadecanoyl Coenzyme A => H+ + NADH + 3-Oxopentadecanoyl Coenzyme A  (mitochondrion)
   Genes: HSD17B10 or HADHA or HADH

370. Acetyl Coenzyme A C-Acyltransferase, EC 2.3.1.16, 1.1.1.211
   CoA + 3-Oxopentadecanoyl Coenzyme A => Acetyl Coenzyme A + Tridecanoyl Coenzyme A  (mitochondrion)
   Genes: HADHA or HADHB or ACAA2

371. Medium-Chain Acyl Coenzyme A Dehydrogenase, EC 1.3.8.7, 1.3.8.8, 1.3.8.9, 1.3.99.-
   FAD + Tridecanoyl Coenzyme A => FADH2 + (2E)-Tridecenoyl Coenzyme A  (mitochondrion)
   Genes: ACADVL or ACADL or ACADM or ACAD9

372. Enoyl Coenzyme A Hydratase, EC 4.2.1.17
   H2O + (2E)-Tridecenoyl Coenzyme A => 3-Hydroxytridecanoyl Coenzyme A  (mitochondrion)
   Genes: HADHA or ECHS1

373. 3-Hydroxyacyl Coenzyme A Dehydrogenase, EC 1.1.1.35, 1.1.1.211
   NAD+ + 3-Hydroxytridecanoyl Coenzyme A => H+ + NADH + 3-Oxotridecanoyl Coenzyme A  (mitochondrion)
   Genes: HSD17B10 or HADHA or HADH

374. Acetyl Coenzyme A C-Acyltransferase, EC 2.3.1.16, 1.1.1.211
   CoA + 3-Oxotridecanoyl Coenzyme A => Acetyl Coenzyme A + Undecanoyl Coenzyme A  (mitochondrion)
   Genes: HADHA or HADHB or ACAA2

375. Medium-Chain Acyl Coenzyme A Dehydrogenase, EC 1.3.8.7, 1.3.99.-
   FAD + Undecanoyl Coenzyme A => FADH2 + (2E)-Undecenoyl Coenzyme A  (mitochondrion)
   Genes: ACADM or ACAD9

376. Enoyl Coenzyme A Hydratase, EC 4.2.1.17
   H2O + (2E)-Undecenoyl Coenzyme A => 3-Hydroxyundecanoyl Coenzyme A  (mitochondrion)
   Genes: HADHA or ECHS1

377. 3-Hydroxyacyl Coenzyme A Dehydrogenase, EC 1.1.1.35, 1.1.1.211
   NAD+ + 3-Hydroxyundecanoyl Coenzyme A => H+ + NADH + 3-Oxoundecanoyl Coenzyme A  (mitochondrion)
   Genes: HSD17B10 or HADHA or HADH

378. Acetyl Coenzyme A C-Acyltransferase, EC 2.3.1.16, 1.1.1.211
   CoA + 3-Oxoundecanoyl Coenzyme A => Acetyl Coenzyme A + Nonanoyl Coenzyme A  (mitochondrion)
   Genes: HADHA or HADHB or ACAA2

379. Medium-Chain Acyl Coenzyme A Dehydrogenase, EC 1.3.8.7, 1.3.99.-
   FAD + Nonanoyl Coenzyme A => FADH2 + (2E)-Nonenoyl Coenzyme A  (mitochondrion)
   Genes: ACADM or ACAD9

380. Enoyl Coenzyme A Hydratase, EC 4.2.1.17
   H2O + (2E)-Nonenoyl Coenzyme A => 3-Hydroxynonanoyl Coenzyme A  (mitochondrion)
   Genes: HADHA or ECHS1

381. 3-Hydroxyacyl Coenzyme A Dehydrogenase, EC 1.1.1.35, 1.1.1.211
   NAD+ + 3-Hydroxynonanoyl Coenzyme A => H+ + NADH + 3-Oxononanoyl Coenzyme A  (mitochondrion)
   Genes: HSD17B10 or HADHA or HADH

382. Acetyl Coenzyme A C-Acyltransferase, EC 2.3.1.16, 1.1.1.211
   CoA + 3-Oxononanoyl Coenzyme A => Acetyl Coenzyme A + Heptanoyl Coenzyme A  (mitochondrion)
   Genes: HADHA or HADHB or ACAA2

383. Medium-Chain Acyl Coenzyme A Dehydrogenase, EC 1.3.8.7, 1.3.99.-
   FAD + Heptanoyl Coenzyme A => FADH2 + (2E)-Heptenoyl Coenzyme A  (mitochondrion)
   Genes: ACADM or ACAD9

384. Enoyl Coenzyme A Hydratase, EC 4.2.1.17
   H2O + (2E)-Heptenoyl Coenzyme A => 3-Hydroxyheptanoyl Coenzyme A  (mitochondrion)
   Genes: HADHA or ECHS1

385. 3-Hydroxyacyl Coenzyme A Dehydrogenase, EC 1.1.1.35, 1.1.1.211
   NAD+ + 3-Hydroxyheptanoyl Coenzyme A => H+ + NADH + 3-Oxoheptanoyl Coenzyme A  (mitochondrion)
   Genes: HSD17B10 or HADHA or HADH

386. Acetyl Coenzyme A C-Acyltransferase, EC 2.3.1.16, 1.1.1.211
   CoA + 3-Oxoheptanoyl Coenzyme A => Acetyl Coenzyme A + Pentanoyl Coenzyme A  (mitochondrion)
   Genes: HADHA or HADHB or ACAA2

387. 2-Methyl-Branched-Chain-Enoyl Coenzyme A Reductase, EC 1.3.8.5
   FAD + Pentanoyl Coenzyme A => FADH2 + (2E)-Pentenoyl Coenzyme A  (mitochondrion)
   Genes: ACADSB

388. Enoyl Coenzyme A Hydratase, EC 4.2.1.17
   H2O + (2E)-Pentenoyl Coenzyme A => 3-Hydroxypentanoyl Coenzyme A  (mitochondrion)
   Genes: HADHA or ECHS1

389. 3-Hydroxyacyl Coenzyme A Dehydrogenase, EC 1.1.1.35, 1.1.1.211
   NAD+ + 3-Hydroxypentanoyl Coenzyme A => H+ + NADH + 3-Oxopentanoyl Coenzyme A  (mitochondrion)
   Genes: HSD17B10 or HADHA or HADH

390. Acetyl Coenzyme A C-Acyltransferase, EC 2.3.1.16, 1.1.1.211
   CoA + 3-Oxopentanoyl Coenzyme A => Acetyl Coenzyme A + Propanoyl Coenzyme A  (mitochondrion)
   Genes: HADHA or HADHB or ACAA2

391. Beta Oxidation of Fatty Acid, EC 4.2.1.74
   5 H2O + 2 Oxygen + 5 NAD+ + 5 CoA + Gamma-Linolenoyl Coenzyme A => 5 H+ + 5 NADH + 5 Acetyl Coenzyme A + 2 Hydrogen Peroxide + Octanoyl Coenzyme A (N-C8:0 Coenzyme A)  (mitochondrion)
   Genes: ACADM or ACADS
   Note: _5 rounds of beta ox, 3 degrees loss of saturation -> only 2 fad oxidized to fadh2 - in peroxisome, no fad, 1ste set of beta-ox is by acyl-coa oxidase (passes electrons directly to o2 -> h2o2) peroxisomal (very long chain FA) c18:3,n-6 -> c8:0, 4 step FAO lumped for 2 rounds  also includes EC 1.1.1.35, 1.1.1.211, 1.3.3.6, 4.2.1.17, 4.2.1.74 NJ

392. Fatty Acid Beta Oxidation (C18:3->C16:3), Mitochondrial
   H2O + NAD+ + CoA + FAD + Gamma-Linolenoyl Coenzyme A => H+ + NADH + Acetyl Coenzyme A + FADH2 + 4,7,10-Hexadecatrienoyl Coenzyme A  (mitochondrion)
   Genes: ACADVL and HADHA and HADHB
   Evidence: PMID 20195903, 20490924

393. Fatty Acid Beta Oxidation (C16:3->C16:4), Mitochondrial
   FAD + 4,7,10-Hexadecatrienoyl Coenzyme A => FADH2 + 2,4,7,10-Hexadecatetraenoyl Coenzyme A  (mitochondrion)
   Genes: ACADVL

394. Fatty Acid Beta Oxidation (C16:4->C16:3), Mitochondrial
   H+ + NADPH + 2,4,7,10-Hexadecatetraenoyl Coenzyme A => NADP+ + 3,7,10-Hexadecatrienoyl Coenzyme A  (mitochondrion)
   Genes: DECR1
   Evidence: PMID 7818482

395. Isomerization (C16:3), Mitochondrial
   3,7,10-Hexadecatrienoyl Coenzyme A => 2,7,10-Hexadecatrienoyl Coenzyme A  (mitochondrion)
   Genes: ECI1

396. Fatty Acid Beta Oxidation (C16:3->C14:2), Mitochondrial
   H2O + NAD+ + CoA + 2,7,10-Hexadecatrienoyl Coenzyme A => H+ + NADH + Acetyl Coenzyme A + 5,8-Tetradecadienoyl Coenzyme A  (mitochondrion)
   Genes: HADHA and HADHB
   Evidence: PMID 20195903, 20490924

397. Fatty Acid Beta Oxidation (C14:2->C12:2), Mitochondrial
   H2O + NAD+ + CoA + FAD + 5,8-Tetradecadienoyl Coenzyme A => H+ + NADH + Acetyl Coenzyme A + FADH2 + 3,6-Dodecadienoyl Coenzyme A  (mitochondrion)
   Genes: ACADVL and HADHA and HADHB
   Evidence: PMID 20195903, 20490924

398. Isomerization (C12:2), Mitochondrial
   3,6-Dodecadienoyl Coenzyme A => 2,6-Dodecadienoyl Coenzyme A  (mitochondrion)
   Genes: ECI1
   Note: delta3-cis/trans-->delta2-trans-enoyl coA isomerase enzyme catalyzes this reaction in mitochondria.

399. Fatty Acid Beta Oxidation (C12:2->C10:1), Mitochondrial
   H2O + NAD+ + CoA + 2,6-Dodecadienoyl Coenzyme A => H+ + NADH + Acetyl Coenzyme A + 4-Decenoyl Coenzyme A  (mitochondrion)
   Genes: ECHS1 and HADH and ACAA2
   Evidence: PMID 20195903, 20490924
   Note: one cycle of beta oxidation occurs in mitochondria

400. Fatty Acid Beta Oxidation (C10:1->C10:2), Mitochondrial
   FAD + 4-Decenoyl Coenzyme A => FADH2 + 2,4-Decadienoyl Coenzyme A  (mitochondrion)
   Genes: ACOX1 or ACADM
   Evidence: PMID 15337167
   Note: acyl coA dehydrogenase enzyme catalyzes this reaction in  mitochondria.first step of beta oxidation

401. 2, 4-Dienoyl Coenzyme A Reductase (NADPH), EC 1.3.1.34
   H+ + NADH + 2,4-Decadienoyl Coenzyme A => NAD+ + 3-Decenoyl Coenzyme A  (mitochondrion)
   Genes: DECR1 or DECR2
   Evidence: PMID 7775433, 11356164

402. Beta Oxidation of Fatty Acid, EC 4.2.1.74
   5 H2O + 5 NAD+ + 5 CoA + 2 FAD + Alpha-Linolenoyl Coenzyme A => 5 H+ + 5 NADH + 5 Acetyl Coenzyme A + 2 FADH2 + Octanoyl Coenzyme A (N-C8:0 Coenzyme A)  (mitochondrion)
   Genes: ACADM or ACADS
   Note: c18:3, n-3 -> c8:0 - 5 rounds of beta ox, lose 3 degrees of unsat - only 2 fad oxidized 4 step FAO lumped also includes EC 1.1.1.35, 1.1.1.211, 1.3.3.6, 4.2.1.17, 4.2.1.74 NJ

403. Fatty Acid Beta Oxidation (C18:3->C16:3), Mitochondrial
   H2O + NAD+ + CoA + FAD + Alpha-Linolenoyl Coenzyme A => H+ + NADH + Acetyl Coenzyme A + FADH2 + 7,10,13-Hexadecatrienoyl Coenzyme A  (mitochondrion)
   Genes: ACADVL and HADHA and HADHB
   Evidence: PMID 20195903, 20490924
   Note: mitochondrial beta oxidation

404. Fatty Acid Beta Oxidation (C16:3->C14:3), Mitochondrial
   H2O + NAD+ + CoA + FAD + 7,10,13-Hexadecatrienoyl Coenzyme A => H+ + NADH + Acetyl Coenzyme A + FADH2 + 5,8,11-Tetradecatrienoyl Coenzyme A  (mitochondrion)
   Genes: ACADVL and HADHA and HADHB
   Evidence: PMID 20195903, 20490924

405. Hydrolysis of 7, 10, 13-Hexadecatrienoylcoa to 7, 10, 13-Hexadecatrienoic Acid, EC 3.1.2.2
   H2O + 7,10,13-Hexadecatrienoyl Coenzyme A => H+ + CoA + (Z,Z,Z)-7,10,13-Hexadecatrienoic Acid  (mitochondrion)
   Genes: ACOT2 or ACOT7 or ACOT8 or ACOT13
   Evidence: PMID 11755680
   Note: Acyl-CoA thioesterases are a group of enzymes that catalyze the hydrolysis of acyl-CoAs to the free fatty acid and coenzyme A (CoASH), providing the potential to regulate intracellular levels of acyl-CoAs, free fatty acids and CoASH. These enzymes are localized in almost all cellular compartments such as endoplasmic reticulum, cytosol, mitochondrial and peroxisomes. Acyl-CoA thioesterases are highly regulated by peroxisome proliferator-activated receptors (PPARs), and other nutritional factors, which has led to the conclusion that they are involved in lipid metabolism. Cellular locations of th

406. Enoyl Coenzyme A Hydratase, EC 4.2.1.17, 1.1.1.35, 1.1.1.211, 1.3.8.7, 1.3.8.8, 1.3.8.9, 2.3.1.16
   8 H2O + 8 NAD+ + 8 CoA + 5 FAD + Alpha-Linolenoyl Coenzyme A => 8 H+ + 8 NADH + 9 Acetyl Coenzyme A + 5 FADH2  (mitochondrion)
   Genes: ACAA1 or HSD17B10 or ACADVL or HADHA or ACADL or ACADM or ECHS1 or HADHB or HADH or ACAA2 or ACAD9

407. Beta Oxidation of Fatty Acid, EC 4.2.1.74
   5 H2O + 5 NAD+ + 5 CoA + 3 FAD + Linoleic Coenzyme A => 5 H+ + 5 NADH + 5 Acetyl Coenzyme A + 3 FADH2 + Octanoyl Coenzyme A (N-C8:0 Coenzyme A)  (mitochondrion)
   Genes: ACADM or ACADS
   Note: c18:2,n-6 -> c8:0 - 5 rounds of beta ox, lose 2 degrees of unsat - only 3 fad oxidized 4 step FAO lumped also includes EC 1.1.1.35, 1.1.1.211, 1.3.3.6, 4.2.1.17, 4.2.1.74 NJ

408. Long-Chain-Fatty-Acid- Coenzyme A Ligase, EC 6.2.1.3
   CoA + ATP + Linoleate <=> AMP + Diphosphate + Linoleic Coenzyme A  (mitochondrion)
   Genes: ACSL4 or ACSL3 or ACSL1 or ACSL5 or ACSL6
   Evidence: PMID 10479480, 10675551, 11707336, 9784915
   Note: IT - fixed proton

409. RE1516M, EC 1.3.99.13
   FAD + Linoleic Coenzyme A <=> FADH2 + Trans,Cis,Cis-2,9,12-Octadecatrienoyl Coenzyme A  (mitochondrion)
   Genes: ACADL or ACOX1
   Evidence: PMID 10407780, 11356167, 8973539

410. Enoyl Coenzyme A Hydratase, EC 4.2.1.17
   H2O + Trans,Cis,Cis-2,9,12-Octadecatrienoyl Coenzyme A <=> (3S)-3-Hydroxylinoleoyl Coenzyme A  (mitochondrion)
   Genes: ECHS1 or HADHA or EHHADH or HADHB
   Evidence: PMID 10407780, 7923814, 9568246, 9920399

411. 3-Hydroxyacyl Coenzyme A Dehydrogenase, EC 1.1.1.35
   NAD+ + (3S)-3-Hydroxylinoleoyl Coenzyme A => H+ + NADH + 3-Oxolinoleoyl Coenzyme A  (mitochondrion)
   Genes: HADHA or HSD17B4 or EHHADH or HADH or HSD17B10 or HADHB
   Evidence: PMID 7846063

412. Fatty Acid Beta Oxidation (C18:2->C16:2), Mitochondrial
   H2O + NAD+ + CoA + FAD + Linoleic Coenzyme A => H+ + NADH + Acetyl Coenzyme A + FADH2 + 7,10-Hexadecadienoyl Coenzyme A  (mitochondrion)
   Genes: ACADVL and HADHA and HADHB
   Note: "the dehydrogenase action can also be catalyzed by ACAD9 gene(Biochemical and Biophysical Research Communications,Volume 297, Issue 4, 4 October 2002, Pages 1033-1042)."

413. Fatty Acid Beta Oxidation (C16:2->C14:2), Mitochondrial
   H2O + NAD+ + CoA + FAD + 7,10-Hexadecadienoyl Coenzyme A => H+ + NADH + Acetyl Coenzyme A + FADH2 + 5,8-Tetradecadienoyl Coenzyme A  (mitochondrion)
   Genes: ACADVL and HADHA and HADHB
   Evidence: PMID 20195903, 20490924

414. Fatty Acid Beta Oxidation (C18:2->C18:2Oh), Mitochondrial
   H2O + FAD + Linoleic Coenzyme A => FADH2 + 3-Hydroxyoctadecadienoyl Coenzyme A  (mitochondrion)
   Genes: ACADVL and HADHA
   Evidence: PMID 9510849

415. Transport of 3-Hydroxyoctadecadienoyl Coenzyme A from Mitochondria into Cytosol
   3-Hydroxyoctadecadienoyl Coenzyme A [mitochondrion] <=> 3-Hydroxyoctadecadienoyl Coenzyme A [cytosol]
   Genes: DBI
   Evidence: PMID 20511713, 11859412, 16908521, 8001684
   Note: acyl coA binding protein is localized in cytosol, nucelus, golgi, E.R., mitochondrial inter memebrane space. In mitochondria its released when the integrity of the organelle is compromised. It has wide role in lipid metabolism, also acts as a coA transporter between different cellular compartments. can transport accumulated acyl coAs from cutosol into mitochondria for beta oxidation or into cytosol for either transport into other compartemnts or for elliciting signalling cascades.

416. Beta Oxidation of Fatty Acid, EC 4.2.1.74
   5 H2O + 5 NAD+ + 5 CoA + 3 FAD + (6Z,9Z)-Octadecadienoyl Coenzyme A => 5 H+ + 5 NADH + 5 Acetyl Coenzyme A + 3 FADH2 + Octanoyl Coenzyme A (N-C8:0 Coenzyme A)  (mitochondrion)
   Genes: ACADM or ACADS
   Note: c18:2, transe -> c8:0 - 5 rounds of beta ox, lose 2 degrees of unsat - only 3 fad oxidized 4 step FAO lumped also includes EC 1.1.1.35, 1.1.1.211, 1.3.3.6, 4.2.1.17, 4.2.1.74 NJ

417. Fatty Acid Beta Oxidation Trans (C18:2->C16:2), Mitochondrial
   H2O + NAD+ + CoA + FAD + (6Z,9Z)-Octadecadienoyl Coenzyme A => H+ + NADH + Acetyl Coenzyme A + FADH2 + Trans7,10-Hexadecadienoyl Coenzyme A  (mitochondrion)
   Genes: ACADVL and HADHA and HADHB
   Evidence: PMID 20195903, 20490924
   Note: mitochondrial beta oxidation

418. Fatty Acid Beta Oxidation (C16:2->C16:2Oh), Mitochondrial
   H2O + FAD + Trans7,10-Hexadecadienoyl Coenzyme A => FADH2 + 3-Hydroxy Trans7,10-Hexadecadienoyl Coenzyme A  (mitochondrion)
   Genes: ACADVL and HADHA
   Evidence: PMID 21281499

419. Transport of 3-Hydroxy Trans7, 10-Hexadecadienoylcoa from Mitochondria into Cytosol
   3-Hydroxy Trans7,10-Hexadecadienoyl Coenzyme A [mitochondrion] <=> 3-Hydroxy Trans7,10-Hexadecadienoyl Coenzyme A [cytosol]
   Genes: DBI
   Evidence: PMID 20511713, 11859412, 16908521, 8001684
   Note: acyl coA binding protein is localized in cytosol, nucelus, golgi, E.R., mitochondrial inter memebrane space. In mitochondria its released when the integrity of the organelle is compromised. It has wide role in lipid metabolism, also acts as a coA transporter between different cellular compartments. can transport accumulated acyl coAs from cutosol into mitochondria for beta oxidation or into cytosol for either transport into other compartemnts or for elliciting signalling cascades.

420. Fatty Acid Beta Oxidation Trans (C16:2->C14:2), Mitochondrial
   H2O + NAD+ + CoA + FAD + Trans7,10-Hexadecadienoyl Coenzyme A => H+ + NADH + Acetyl Coenzyme A + FADH2 + Trans5,8Tetradecadienoyl Coenzyme A  (mitochondrion)
   Genes: ACADVL and HADHA and HADHB
   Evidence: PMID 20195903, 20490924
   Note: mitochondrial beta oxidation

421. Fatty Acid Beta Oxidation (C14:2->C14:2Oh), Mitochondrial
   H2O + FAD + Trans5,8Tetradecadienoyl Coenzyme A => FADH2 + 3-Hydroxy Trans5,8Tetradecadienoyl Coenzyme A  (mitochondrion)
   Genes: ACADVL and HADHA
   Evidence: PMID 21281499

422. Transport of 3-Hydroxytetradeca Dienoyl Coenzyme A from Mitochondria into Cytosol
   3-Hydroxy Trans5,8Tetradecadienoyl Coenzyme A [mitochondrion] <=> 3-Hydroxy Trans5,8Tetradecadienoyl Coenzyme A [cytosol]
   Genes: DBI
   Evidence: PMID 20511713, 11859412, 16908521, 8001684
   Note: acyl coA binding protein is localized in cytosol, nucelus, golgi, E.R., mitochondrial inter memebrane space. In mitochondria its released when the integrity of the organelle is compromised. It has wide role in lipid metabolism, also acts as a coA transporter between different cellular compartments. can transport accumulated acyl coAs from cutosol into mitochondria for beta oxidation or into cytosol for either transport into other compartemnts or for elliciting signalling cascades.

423. Fatty Acid Beta Oxidation Trans (C14:2->C12:2), Mitochondrial
   H2O + NAD+ + CoA + FAD + Trans5,8Tetradecadienoyl Coenzyme A => H+ + NADH + Acetyl Coenzyme A + FADH2 + Trans3,6Dodecadienoyl Coenzyme A  (mitochondrion)
   Genes: ACADVL and HADHA and HADHB
   Evidence: PMID 20195903, 20490924
   Note: mitochondrial beta oxidation

424. Isomerization Trans (C12:2), Mitochondrial
   Trans3,6Dodecadienoyl Coenzyme A => Trans2,6Dodecadienoyl Coenzyme A  (mitochondrion)
   Genes: ECI1
   Note: cis-delta3->trans-delta2 isomerase

425. Fatty Acid Beta Oxidation Trans (C12:2->C10:1), Mitochondrial
   H2O + NAD+ + CoA + Trans2,6Dodecadienoyl Coenzyme A => H+ + NADH + Acetyl Coenzyme A + Trans4Decenoyl Coenzyme A  (mitochondrion)
   Genes: ECHS1 and HADH and ACAA2
   Evidence: PMID 20195903, 20490924
   Note: mitochondrial beta oxidation

426. Fatty Acid Beta Oxidation Trans (C10:1->C10:2), Mitochondrial
   FAD + Trans4Decenoyl Coenzyme A => FADH2 + Cis2Trans4Decadienoyl Coenzyme A  (mitochondrion)
   Genes: ACADM
   Evidence: PMID 15337167
   Note: first cycle of mitochondrial beta oxidation.

427. Fatty Acid Beta Oxidation Trans (C10:2->C10:1), Mitochondrial
   H+ + NADPH + Cis2Trans4Decadienoyl Coenzyme A => NADP+ + 3-Decenoyl Coenzyme A  (mitochondrion)
   Genes: DECR1
   Evidence: PMID 7818482
   Note: 2,4-dienoyl coA reductase

428. Hydrolysis of Trans7, 10-Hexadecadienoylcoa to 7Z, 10Z-Hexadecadienoic Acid, EC 3.1.2.2
   H2O + Trans7,10-Hexadecadienoyl Coenzyme A => H+ + CoA + 7Z,10Z-Hexadecadienoic Acid  (mitochondrion)
   Genes: ACOT2 or ACOT7 or ACOT8 or ACOT13
   Evidence: PMID 11755680
   Note: Acyl-CoA thioesterases are a group of enzymes that catalyze the hydrolysis of acyl-CoAs to the free fatty acid and coenzyme A (CoASH), providing the potential to regulate intracellular levels of acyl-CoAs, free fatty acids and CoASH. These enzymes are localized in almost all cellular compartments such as endoplasmic reticulum, cytosol, mitochondrial and peroxisomes. Acyl-CoA thioesterases are highly regulated by peroxisome proliferator-activated receptors (PPARs), and other nutritional factors, which has led to the conclusion that they are involved in lipid metabolism. Cellular locations of th

429. Enoyl Coenzyme A Hydratase, EC 4.2.1.17, 1.1.1.35, 1.1.1.211, 1.3.8.7, 1.3.8.8, 1.3.8.9, 2.3.1.16
   8 H2O + 8 NAD+ + 8 CoA + 6 FAD + (6Z,9Z)-Octadecadienoyl Coenzyme A => 8 H+ + 8 NADH + 9 Acetyl Coenzyme A + 6 FADH2  (mitochondrion)
   Genes: ACAA1 or HSD17B10 or ACADVL or HADHA or ACADL or ACADM or ECHS1 or HADHB or HADH or ACAA2 or ACAD9

430. Beta Oxidation of Long Chain Fatty Acid (Odd Chain), EC 1.3.99.3
   7 H2O + 7 NAD+ + 7 CoA + 7 FAD + Heptadecanoyl Coenzyme A => 7 H+ + 7 NADH + 7 Acetyl Coenzyme A + Propanoyl Coenzyme A + 7 FADH2  (mitochondrion)
   Genes: ACADM
   Evidence: PMID 2565344
   Note: by extension from even chain lumped FAO - should double-check stoich in future NJ

431. Fatty Acid Beta Oxidation (C17->C15), Mitochondrial
   H2O + NAD+ + CoA + FAD + Heptadecanoyl Coenzyme A => H+ + NADH + Acetyl Coenzyme A + FADH2 + Pentadecanoyl Coenzyme A  (mitochondrion)
   Genes: ACADVL and HADHA and HADHB
   Note: mitochondrial beta oxidation of odd chain fatty acids.after this it follows reaction no.80 untill the production of propanoyl coA,which after conversion to succinyl coA,enters TCA.

432. Dehydrogenation of Heptadecanoyl Coa, EC 1.3.8.8
   FAD + Heptadecanoyl Coenzyme A => FADH2 + Trans-Delta-2-Heptadecanoyl Coenzyme A  (mitochondrion)
   Genes: ACADL
   Note: beta oxidation of odd chain fatty acid by long chain acyl coA dehydrogenase

433. Hydrolysis of Heptadecenoyl Coa, EC 3.1.2.2
   H2O + Trans-Delta-2-Heptadecanoyl Coenzyme A => H+ + CoA + Trans-Delta-2-Heptadecanoic Acid  (mitochondrion)
   Genes: ACOT2 or ACOT7 or ACOT8 or ACOT13
   Evidence: PMID 11755680
   Note: Acyl-CoA thioesterases are a group of enzymes that catalyze the hydrolysis of acyl-CoAs to the free fatty acid and coenzyme A (CoASH), providing the potential to regulate intracellular levels of acyl-CoAs, free fatty acids and CoASH. These enzymes are localized in almost all cellular compartments such as endoplasmic reticulum, cytosol, mitochondrial and peroxisomes. Acyl-CoA thioesterases are highly regulated by peroxisome proliferator-activated receptors (PPARs), and other nutritional factors, which has led to the conclusion that they are involved in lipid metabolism. Cellular locations of th

434. Medium-Chain Acyl Coenzyme A Dehydrogenase, EC 1.3.8.7, 1.3.8.8, 1.3.8.9, 1.3.99.-
   FAD + Heptadecanoyl Coenzyme A => FADH2 + (2E)-Heptadecenoyl Coenzyme A  (mitochondrion)
   Genes: ACADVL or ACADL or ACADM or ACAD9

435. Enoyl Coenzyme A Hydratase, EC 4.2.1.17
   H2O + (2E)-Heptadecenoyl Coenzyme A => 3-Hydroxyheptadecanoyl Coenzyme A  (mitochondrion)
   Genes: HADHA or ECHS1

436. 3-Hydroxyacyl Coenzyme A Dehydrogenase, EC 1.1.1.35, 1.1.1.211
   NAD+ + 3-Hydroxyheptadecanoyl Coenzyme A => H+ + NADH + 3-Oxoheptadecanoyl Coenzyme A  (mitochondrion)
   Genes: HSD17B10 or HADHA or HADH

437. Acetyl Coenzyme A C-Acyltransferase, EC 2.3.1.16, 1.1.1.211
   CoA + 3-Oxoheptadecanoyl Coenzyme A => Acetyl Coenzyme A + Pentadecanoyl Coenzyme A  (mitochondrion)
   Genes: HADHA or HADHB or ACAA2

438. Beta Oxidation Fatty Acid, EC 4.2.1.74
   5 H2O + 5 NAD+ + 5 CoA + 4 FAD + (2E)-Octadecenoyl Coenzyme A => 5 H+ + 5 NADH + 5 Acetyl Coenzyme A + 4 FADH2 + Octanoyl Coenzyme A (N-C8:0 Coenzyme A)  (mitochondrion)
   Genes: ACADS or ACADM
   Note: _5 rounds of beta ox, 1 loss of degree of unsat -> 4 fad oxidized c18:1 -> c8:0 4 step FAO lumped for 2 rounds  also includes EC 1.1.1.35, 1.1.1.211, 1.3.3.6, 4.2.1.17, 4.2.1.74 NJ

439. Enoyl Coenzyme A Hydratase, EC 4.2.1.17
   H2O + (2E)-Octadecenoyl Coenzyme A => 3-Hydroxyoctadecanoyl Coenzyme A  (mitochondrion)
   Genes: HADHA or ECHS1

440. 3-Hydroxyacyl Coenzyme A Dehydrogenase, EC 1.1.1.35, 1.1.1.211
   NAD+ + 3-Hydroxyoctadecanoyl Coenzyme A => H+ + NADH + 3-Oxooctadecanoyl Coenzyme A  (mitochondrion)
   Genes: HSD17B10 or HADHA or HADH

441. Acetyl Coenzyme A C-Acyltransferase, EC 2.3.1.16, 1.1.1.211
   CoA + 3-Oxooctadecanoyl Coenzyme A => Acetyl Coenzyme A + Palmitoyl Coenzyme A (N-C16:0 Coenzyme A)  (mitochondrion)
   Genes: HADHA or HADHB or ACAA2

442. Beta Oxidation of Long Chain Fatty Acid, EC 1.3.99.3
   7 H2O + 7 NAD+ + 7 CoA + 7 FAD + Palmitoyl Coenzyme A (N-C16:0 Coenzyme A) => 7 H+ + 7 NADH + 8 Acetyl Coenzyme A + 7 FADH2  (mitochondrion)
   Genes: ACADM or ACADS
   Evidence: PMID 2565344, 3035565
   Note: TV Other enzymes: 1.3.3.6, 4.2.1.74, 4.2.1.17, 1.1.1.35, 1.1.1.211